Heme and Siroheme Biosynthesis in Sinorhizobium meliloti 1021
Subsystem of Sinorhizobium_meliloti_1021_SEED_model (yw595/SEED), a genome-scale metabolic model of Sinorhizobium meliloti 1021. It holds 12 reactions and 10 genes.

1. S-Adenosyl-L-methionine:uroporphyrin-III C-methyltransferase (rxn02056), EC 4.99.1.4
   2 H+ + Siroheme <=> Sirohydrochlorin + Fe2+  (cytosol)
   Genes: peg.2763

2. S-Adenosyl-L-methionine:uroporphyrin-III C-methyltransferase (rxn02774), EC 1.3.1.76
   NAD + Precorrin 2 <=> NADH + H+ + Sirohydrochlorin  (cytosol)
   Genes: (peg.2763) or (peg.3240)

3. Protoporphyrin ferro-lyase (rxn00224), EC 4.99.1.1
   Protoporphyrin + Fe2+ <=> Heme + 2 H+  (cytosol)
   Genes: peg.4097

4. Succinyl-CoA:glycine C-succinyl-transferase(decarboxylating) (rxn00599), EC 2.3.1.37
   Glycine + H+ + Succinyl-CoA => CoA + CO2 + 5-Aminolevulinate  (cytosol)
   Genes: peg.4283

5. 5-Aminolevulinate hydro-lyase(adding 5-aminolevulinate and (rxn00029), EC 4.2.1.24
   2 5-Aminolevulinate => 2 H2O + H+ + Porphobilinogen  (cytosol)
   Genes: peg.2498

6. Porphobilinogen ammonia-lyase (polymerizing) (rxn00060), EC 4.3.1.8
   H2O + 4 Porphobilinogen => 4 NH3 + Hydroxymethylbilane  (cytosol)
   Genes: peg.4373

7. Hydroxymethylbilane hydro-lyase(cyclizing) (rxn02264), EC 4.2.1.75
   Hydroxymethylbilane <=> H2O + UroporphyrinogenIII  (cytosol)
   Genes: peg.4374

8. Uroporphyrinogen-III carboxy-lyase (rxn02288), EC 4.1.1.37
   4 H+ + UroporphyrinogenIII <=> 4 CO2 + CoproporphyrinogenIII  (cytosol)
   Genes: peg.4635

9. Coproporphyrinogen:oxygen oxidoreductase(decarboxylating) (rxn02303), EC 1.3.3.3
   O2 + 2 H+ + CoproporphyrinogenIII <=> 2 H2O + 2 CO2 + ProtoporphyrinogenIX  (cytosol)
   Genes: peg.3121

10. coproporphyrinogen-III:S-adenosyl-L-methionine (rxn04704), EC 1.3.99.22
   2 S-Adenosyl-L-methionine + CoproporphyrinogenIII <=> 2 CO2 + 2 L-Methionine + ProtoporphyrinogenIX + 2 5'-Deoxyadenosine  (cytosol)
   Genes: peg.691

11. S-Adenosyl-L-methionine:uroporphyrin-III C-methyltransferase (rxn02287), EC 2.1.1.107
   2 S-Adenosyl-L-methionine + UroporphyrinogenIII <=> 2 S-Adenosyl-homocysteine + 2 H+ + Precorrin 2  (cytosol)
   Genes: (peg.2763) or (peg.3240)

12. Uroporphyrinogen I carboxy-lyase (rxn03384), EC 4.1.1.37
   4 H+ + UroporphyrinogenI <=> 4 CO2 + CoproporphyrinogenI  (cytosol)
   Genes: peg.4635